PWY-7199, PWY-7200 in an organism or community that the file does not name
Subsystem of Generated from BioCyc Pathway/Genome Database (bernardnguyen/RetSynth), a genome-scale metabolic model of an organism or community that the file does not name. It holds 11 reactions and 10 genes.

1. DEOXYCYTIDINE-KINASE-RXN-DEOXYCYTIDINE/GTP//DCMP/GDP/PROTON.35., EC 2.7.1.74
   2'-deoxycytidine + GTP → dCMP + GDP + H+  (CCO-CYTOSOL)
   Genes: (AT1G72040) or (BSU00140) or (HS08100)

2. DEOXYCYTIDINE-KINASE-RXN-DEOXYCYTIDINE/ITP//DCMP/IDP/PROTON.35., EC 2.7.1.74
   2'-deoxycytidine + ITP → dCMP + IDP + H+  (CCO-CYTOSOL)
   Genes: (AT1G72040) or (BSU00140) or (HS08100)

3. DEOXYCYTIDINE-KINASE-RXN-DEOXYCYTIDINE/XTP//DCMP/XDP/PROTON.35., EC 2.7.1.74
   2'-deoxycytidine + XTP → dCMP + XDP + H+  (CCO-CYTOSOL)
   Genes: (AT1G72040) or (BSU00140) or (HS08100)

4. DEOXYCYTIDINE-KINASE-RXN-DEOXYCYTIDINE/CTP//DCMP/CDP/PROTON.35., EC 2.7.1.74
   2'-deoxycytidine + CTP → dCMP + CDP + H+  (CCO-CYTOSOL)
   Genes: (AT1G72040) or (BSU00140) or (HS08100)

5. DEOXYCYTIDINE-KINASE-RXN-DEOXYCYTIDINE/DATP//DCMP/DADP/PROTON.37., EC 2.7.1.74
   2'-deoxycytidine + dATP → dCMP + dADP + H+  (CCO-CYTOSOL)
   Genes: (AT1G72040) or (BSU00140) or (HS08100)

6. DEOXYCYTIDINE-KINASE-RXN-DEOXYCYTIDINE/DITP//DCMP/CPD0-2231/PROTON.42., EC 2.7.1.74
   2'-deoxycytidine + dITP → dCMP + dIDP + H+  (CCO-CYTOSOL)
   Genes: (AT1G72040) or (BSU00140) or (HS08100)

7. DEOXYCYTIDINE-KINASE-RXN-DEOXYCYTIDINE/DCTP//DCMP/DCDP/PROTON.37., EC 2.7.1.74
   2'-deoxycytidine + dCTP → dCMP + dCDP + H+  (CCO-CYTOSOL)
   Genes: (AT1G72040) or (BSU00140) or (HS08100)

8. DEOXYCYTIDINE-KINASE-RXN-DEOXYCYTIDINE/DUTP//DCMP/DUDP/PROTON.37., EC 2.7.1.74
   2'-deoxycytidine + dUTP → dCMP + dUDP + H+  (CCO-CYTOSOL)
   Genes: (AT1G72040) or (BSU00140) or (HS08100)

9. DEOXYCYTIDINE-KINASE-RXN-DEOXYCYTIDINE/TTP//DCMP/TDP/PROTON.35., EC 2.7.1.74
   2'-deoxycytidine + dTTP → dCMP + dTDP + H+  (CCO-CYTOSOL)
   Genes: (AT1G72040) or (BSU00140) or (HS08100)

10. ATP:deoxyuridine 5'-phosphotransferase (DURIDKI-RXN), EC 2.7.1.21, 2.7.1.145
   2'-deoxyuridine + ATP → H+ + dUMP + ADP  (CCO-CYTOSOL)
   Genes: (b1238) or (BA_5573) or (AT1G72040) or (AT3G07800) or (AT5G23070) or (HS09657) or (HS09420) or (CG5452)

11. ATP:thymidine 5'-phosphotransferase (THYKI-RXN), EC 2.7.1.21, 2.7.1.145
   thymidine + ATP → H+ + dTMP + ADP  (CCO-CYTOSOL)
   Genes: (b1238) or (BA_5573) or (AT3G07800) or (AT5G23070) or (HS09657) or (HS09420) or (CG5452)